A KEGG organism pathway
Organism: Actinoplanes sp. SE50/110 (Prokaryotes > Bacteria > Actinomycetota > Actinoplanes)
Derived from the reference map by orthology, which does not show that the pathway is active here.

[Genes]
- ddl (ACPL_7334): D-alanyl-alanine synthetase [K01921; EC 6.3.2.4]
- ddlA (ACPL_8376): D-alanine-D-alanine ligase [K01921; EC 6.3.2.4]
- ACPL_844: alanine racemase [K01775; EC 5.1.1.1]
- murF (ACPL_1758): UDP-N-acetylmuramoylalanyl-D-glutamyl-2,6-diaminopimelate--D-alanyl-D-alanine ligase [K01929; EC 6.3.2.10]
- mraY (ACPL_1759): phospho-N-acetylmuramoyl-pentapeptide-transferase [K01000; EC 2.7.8.13]
- mraY (ACPL_4935): phospho-N-acetylmuramoyl-pentapeptide-transferase [K01000; EC 2.7.8.13]
- murG (ACPL_1761): UDP-N-acetylglucosamine-N-acetylmuramyl-(pentapeptide) pyrophosphoryl-undecaprenol N-acetylglucosamine transferase [K02563; EC 2.4.1.227]
- vanY (ACPL_1556): peptidase M15B and M15C dd-carboxypeptidase VanY/endolysin [K07260; EC 3.4.17.14]
- ACPL_278: D-alanyl-D-alanine carboxypeptidase [K07260; EC 3.4.17.14]

Name of this pathway: Vancomycin resistance - Actinoplanes sp. SE50/110
KEGG pathway ase01502
Class: Human Diseases > Drug resistance: antimicrobial
